Reactions with no subsystem in Clostridia bacterium UC5.1-2E3 (part 1 of 2)
Subsystem of 1697781.0 (lanl/friendlyNets), a genome-scale metabolic model of Clostridia bacterium UC5.1-2E3. It holds 238 reactions and 171 genes.

- fa6 + ATP + CoA -> AMP + fa6coa + PPi in the cytosol. FACOAL160(ISO) (EC 6.2.1.3), encoded by MCX7923062.1 or MCX7922514.1 or MCX7922513.1 or MCX7923045.1 or MCX7922057.1 or MCX7923155.1.
- -> DNA replication in the cytosol. DNA replication, encoded by (MCX7922366.1 and MCX7921856.1 and (MCX7923947.1 or MCX7924109.1) and MCX7923296.1 and (MCX7922315.1 or MCX7922226.1) and (MCX7921866.1 or MCX7922243.1) and MCX7921923.1 and MCX7923297.1 and MCX7921823.1 and MCX7923785.1 and MCX7921045.1) or MCX7920690.1 or MCX7923897.1.
- 0.00719528 Siroheme + 0.00309563 glycerol teichoic acid (n=45), linked, unsubstituted + 0.0251172 Phosphatidylglycerol dioctadecanoyl + 0.00309563 Stearoyllipoteichoic acid (n=24), linked, unsubstituted + 0.00309563 Stearoyllipoteichoic acid (n=24), linked, glucose substituted + 0.00719528 Heme + 0.0251172 Stearoylcardiolipin (B. subtilis) + 0.00309563 Stearoyllipoteichoic acid (n=24), linked, N-acetyl-D-glucosamine + 0.00309563 glycerol teichoic acid (n=45), linked, D-ala substituted + 0.00309563 tcam + 0.00309563 Stearoyllipoteichoic acid (n=24), linked, D-alanine substituted + 0.00719528 Cl- + 0.00309563 glycerol teichoic acid (n=45), linked, glucose substituted + 0.0116907 dGTP + 0.00719528 S-Adenosyl-L-methionine + 0.409331 Glycine + 0.176189 L-Phenylalanine + RNA transcription + Protein biosynthesis + 0.161028 L-Proline + 0.00719528 Calomide + 0.00719528 Mn2+ + 0.00719528 Tetrahydrofolate + 0.00719528 FAD + 0.0544956 L-Tryptophan + 0.0151845 TTP + 0.0424026 GTP + 0.11104 L-Tyrosine + 0.186842 L-Threonine + 0.267561 L-Alanine + 0.00719528 Sulfate + 0.0261242 CTP + 0.261005 L-Glutamine + 0.0251172 phosphatidylethanolamine dioctadecanoyl + 41.2914 ATP + 0.00719528 NADP + 0.056954 L-Cysteine + 0.00719528 Fe2+ + 0.00719528 BIOT + 0.193398 L-Arginine + 0.00719528 Putrescine + 0.34746 L-Leucine + 0.00719528 UDP-N-acetylglucosamine + 0.00719528 CoA + 0.00719528 ACP + 0.00719528 Spermidine + 0.148326 L-Aspartate + 0.00719528 TPP + 0.00719528 Mg + 0.00309563 Bactoprenyl diphosphate + 0.00719528 NAD + DNA replication + 0.261005 L-Glutamate + 0.00309563 Peptidoglycan polymer (n subunits) + 0.0151845 dATP + 0.00719528 FMN + 0.00719528 Ca2+ + 0.00719528 K+ + 0.216753 L-Serine + 0.00719528 GSH + 0.00719528 Zn2+ + 0.00719528 Menaquinone 8 + 0.307716 L-Valine + 0.148326 L-Asparagine + 41.257 H+ + 0.0819482 L-Histidine + 0.113498 L-Methionine + 0.0116907 dCTP + 0.00719528 Riboflavin + 0.270429 L-Isoleucine + 0.0282247 UTP + 0.00719528 5-Methyltetrahydrofolate + 0.00719528 fe3 + 0.323695 L-Lysine + 0.00719528 10-Formyltetrahydrofolate + 0.00719528 Ubiquinone-8 + 0.00719528 Co2+ + 0.00719528 Cu2+ + 0.00719528 Pyridoxal phosphate + 0.00719528 2-Demethylmenaquinone 8 -> Biomass + 0.00719528 Cobinamide + 41.2498 Phosphate + 0.00719528 apo-ACP + 0.00719528 Dimethylbenzimidazole + 41.257 ADP + 0.0123825 Peptidoglycan polymer (n-1 subunits) + 45.354 H2O + 0.184897 PPi in the cytosol. biomass, no gene assigned.
- Peptidoglycan polymer (n-1 subunits) + Undecaprenyl-diphospho-N-acetylmuramoyl--N-acetylglucosamine-L-ala-D-glu-meso-2-6-diaminopimeloyl-D-ala-D-ala <-> Peptidoglycan polymer (n subunits) + Bactoprenyl diphosphate in the cytosol. Peptidoglycan subunit synthesis, encoded by MCX7921216.1.
- (O16 antigen)x2 undecaprenyl diphosphate + O16 antigen undecaprenyl diphosphate <-> Bactoprenyl diphosphate + (O16 antigen)x3 undecaprenyl diphosphate in the cytosol. O16 antigen polymerase (periplasm), encoded by MCX7920987.1.
- 2 O16 antigen undecaprenyl diphosphate <-> Bactoprenyl diphosphate + (O16 antigen)x2 undecaprenyl diphosphate in the cytosol. O16 antigen polymerase (periplasm), encoded by MCX7920987.1.
- Prenol-45n teichoic acid-glucose substituted + Peptidoglycan polymer (n-1 subunits) -> H+ + Undecaprenylphosphate + glycerol teichoic acid (n=45), linked, glucose substituted in the cytosol. Teichoic acid (glucose substituted) export (EC 3.6.3.40), no gene assigned.
- Prenol-45n teichoic acid + Peptidoglycan polymer (n-1 subunits) -> H+ + Undecaprenylphosphate + glycerol teichoic acid (n=45), linked, unsubstituted in the cytosol. Teichoic acid (unsubstituted) export (EC 3.6.3.40), no gene assigned.
- Prenol-45n teichoic acid-alanine substituted + Peptidoglycan polymer (n-1 subunits) -> H+ + Undecaprenylphosphate + glycerol teichoic acid (n=45), linked, D-ala substituted in the cytosol. Teichoic acid (D-alanine substituted) export (EC 3.6.3.40), no gene assigned.
- gly-asp-L + H2O <-> Glycine + L-Aspartate in the cytosol. aminopeptidase (EC 3.4.13.18), encoded by MCX7922642.1 or MCX7920772.1 or MCX7923274.1 or MCX7922642.1 or MCX7920772.1.
- Gly-Phe + H2O <-> L-Phenylalanine + Glycine in the cytosol. Gly-Phe aminopeptidase (EC 3.4.11.2), encoded by MCX7922642.1 or MCX7920772.1 or MCX7923274.1 or MCX7922642.1 or MCX7920772.1.
- H2O + L-alanylglycine <-> L-Alanine + Glycine in the cytosol. aminopeptidase (EC 3.4.13.18), encoded by MCX7922642.1 or MCX7920772.1 or MCX7923274.1 or MCX7922642.1 or MCX7920772.1.
- Gly-Tyr + H2O <-> L-Tyrosine + Glycine in the cytosol. Gly-Try aminopeptidase (EC 3.4.11.2), encoded by MCX7922642.1 or MCX7920772.1 or MCX7923274.1 or MCX7922642.1 or MCX7920772.1.
- Gly-Gln + H2O <-> Glycine + L-Glutamine in the cytosol. aminopeptidase (EC 3.4.13.18), encoded by MCX7922642.1 or MCX7920772.1 or MCX7923274.1 or MCX7922642.1 or MCX7920772.1.
- Gly-Cys + H2O <-> Glycine + L-Cysteine in the cytosol. Gly-Cys aminopeptidase (EC 3.4.11.2), encoded by MCX7922642.1 or MCX7920772.1 or MCX7923274.1 or MCX7922642.1 or MCX7920772.1.
- gly-glu-L + H2O <-> L-Glutamate + Glycine in the cytosol. methionyl aminopeptidase, encoded by MCX7922642.1 or MCX7920772.1 or MCX7923274.1 or MCX7922642.1 or MCX7920772.1.
- 10-Formyltetrahydrofolate + ATP + L-Glutamate -> 10-Formyl-THF-L-glutamate + ADP + Phosphate + H+ in the cytosol. 10-Formyltetrahydrofolate:L-glutamate ligase (ADP-forming) (EC 6.3.2.12, 6.3.2.17), encoded by MCX7920403.1 and MCX7920403.1.
- H2O + ala-L-glu-L <-> L-Glutamate + L-Alanine in the cytosol. methionyl aminopeptidase, encoded by MCX7922642.1 or MCX7920772.1 or MCX7923274.1 or MCX7922642.1 or MCX7920772.1.
- H2O + ala-L-Thr-L <-> L-Threonine + L-Alanine in the cytosol. methionyl aminopeptidase, encoded by MCX7922642.1 or MCX7920772.1 or MCX7923274.1 or MCX7922642.1 or MCX7920772.1.
- Ala-Gln + H2O <-> L-Alanine + L-Glutamine in the cytosol. aminopeptidase (EC 3.4.13.18), encoded by MCX7922642.1 or MCX7920772.1 or MCX7923274.1 or MCX7922642.1 or MCX7920772.1.
- H2O + ala-L-asp-L <-> L-Alanine + L-Aspartate in the cytosol. aminopeptidase (EC 3.4.13.18), encoded by MCX7922642.1 or MCX7920772.1 or MCX7923274.1 or MCX7922642.1 or MCX7920772.1.
- Ala-His + H2O <-> L-Alanine + L-Histidine in the cytosol. aminopeptidase (EC 3.4.13.18), encoded by MCX7922642.1 or MCX7920772.1 or MCX7923274.1 or MCX7922642.1 or MCX7920772.1.
- met-L-ala-L + H2O + H+ <-> L-Alanine + L-Methionine in the cytosol. methionyl aminopeptidase, encoded by MCX7922642.1 or MCX7920772.1 or MCX7923274.1 or MCX7922642.1 or MCX7920772.1.
- H2O + Gly-Met <-> Glycine + L-Methionine in the cytosol. aminopeptidase (EC 3.4.13.18), encoded by MCX7922642.1 or MCX7920772.1 or MCX7923274.1 or MCX7922642.1 or MCX7920772.1.
- Gly-Leu + H2O <-> Glycine + L-Leucine in the cytosol. Gly-Leu aminopeptidase (EC 3.4.11.2), encoded by MCX7922642.1 or MCX7920772.1 or MCX7923274.1 or MCX7922642.1 or MCX7920772.1.
- H2O + gly-asn-L <-> Glycine + L-Asparagine in the cytosol. methionyl aminopeptidase, encoded by MCX7922642.1 or MCX7920772.1 or MCX7923274.1 or MCX7922642.1 or MCX7920772.1.
- Cystathionine + Succinate + H+ <-> L-Cysteine + O-Succinyl-L-homoserine in the cytosol. O-Succinyl-L-homoserine succinate-lyase (adding cysteine) (EC 2.5.1.48), encoded by MCX7923567.1.
- GTP + Sulfate + H2O + ATP -> GDP + APS + Phosphate + PPi + H+ in the cytosol. Sulfate adenyltransferase, encoded by MCX7923529.1 and MCX7923530.1.
- Myristoyl-ACP + 1-tetradecanoyl-sn-glycerol 3-phosphate + H+ -> ACP + 1,2-ditetradecanoyl-sn-glycerol 3-phosphate in the cytosol. 1-tetradecanoyl-sn-glycerol 3-phosphate O-acyltransferase (n-C14:0) (EC 2.3.1.51), encoded by MCX7920892.1 or MCX7921785.1.
- hexadecenoate + ATP + ACP -> Hexadecenoyl-ACP + PPi + AMP + 2 H+ in the cytosol. acyl-[acyl-carrier-protein] synthetase  (n-C16:1) (EC 6.2.1.20), encoded by MCX7921244.1 or MCX7921818.1.
- ddca + ATP + ACP -> PPi + AMP + H+ + Dodecanoyl-ACP in the cytosol. laurate-[acyl-carrier-protein] ligase (EC 6.2.1.20), encoded by MCX7921244.1 or MCX7921818.1.
- Glycerol-3-phosphate + Dodecanoyl-ACP -> 1-dodecanoyl-sn-glycerol 3-phosphate + ACP in the cytosol. glycerol-3-phosphate acyltransferase (C12:0) (EC 2.3.1.15), encoded by MCX7921244.1 or MCX7921818.1.
- tetradecenoate + ATP + ACP -> PPi + AMP + 2 H+ + Tetradecenoyl-ACP in the cytosol. acyl-[acyl-carrier-protein] synthetase  (n-C14:1) (EC 6.2.1.20), encoded by MCX7921244.1 or MCX7921818.1.
- Tetradecenoyl-ACP + 2 H+ + Glycerol-3-phosphate -> 1-tetradec-7-enoyl-sn-glycerol 3-phosphate + ACP in the cytosol. glycerol-3-phosphate acyltransferase (C14:1) (EC 2.3.1.15), encoded by MCX7921244.1 or MCX7921818.1.
- CTP + 1,2-ditetradecanoyl-sn-glycerol 3-phosphate -> PPi + H+ + CDP-1,2-ditetradecanoylglycerol in the cytosol. CDP-diacylglycerol synthetase (n-C14:0) (EC 2.7.7.41), encoded by MCX7923902.1.
- CDP-1,2-ditetradecanoylglycerol + L-Serine -> phosphatidylserine ditetradecanoyl + CMP + 2 H+ in the cytosol. Phosphatidylserine syntase (n-C14:0) (EC 2.7.8.8), encoded by MCX7922734.1 or MCX7922061.1.
- 2 H+ + phosphatidylserine ditetradecanoyl -> phosphatidylethanolamine ditetradecanoyl + CO2 in the cytosol. Phosphatidylserine decarboxylase (n-C14:0) (EC 4.1.1.65), encoded by MCX7920554.1 or MCX7922062.1.
- Glycerol-3-phosphate + CDP-1,2-ditetradecanoylglycerol <-> Phosphatidylglycerophosphate ditetradecanoyl + CMP in the cytosol. Phosphatidylglycerol synthase (n-C14:0) (EC 2.7.8.5), encoded by MCX7921813.1.
- 15-methyl-trans-hexa-dec-2-enoyl-ACP + NADH + H+ -> 15-methyl-hexa-decanoyl-ACP + NAD in the cytosol. 15-methyl-trans-hexa-dec-2-enoyl-ACP:NAD+ oxidoreductase (A-specific) (EC 1.3.1.0), encoded by MCX7921717.1.
- LACT + H2O <-> Galactose + D-Glucose in the cytosol. Lactose galactohydrolase (EC 3.2.1.108, 3.2.1.23), encoded by MCX7920586.1.
- Maltopentaose + H2O <-> Maltotetraose + D-Glucose in the cytosol. Maltodextrin glucosidase (maltopentaose), encoded by MCX7921758.1 or MCX7922216.1.
- Maltohexaose + H2O <-> D-Glucose + Maltopentaose in the cytosol. Maltodextrin glucosidase (maltohexaose), encoded by MCX7921758.1 or MCX7922216.1.
- Phosphate + Maltopentaose <-> Glucose-1-phosphate + Maltotetraose in the cytosol. Maltodextrin phosphorylase (maltopentaose), encoded by MCX7921947.1 or MCX7922171.1.
- Phosphate + Glycogen <-> Glucose-1-phosphate + glycogen(n-1) in the cytosol. 1,4-alpha-glucan-branching enzyme, encoded by MCX7921947.1 or MCX7922171.1.
- Phosphate + Maltohexaose <-> Glucose-1-phosphate + Maltopentaose in the cytosol. Maltodextrin phosphorylase (maltohexaose), encoded by MCX7921947.1 or MCX7922171.1.
- glycogen(n-1) + ADPglucose <-> Glycogen + ADP in the cytosol. glycogen synthase (ADPGlc) (EC 2.4.1.21), encoded by MCX7921721.1.
- 1,2-Diacyl-sn-glycerol ditetradec-7-enoyl + ATP -> 1,2-ditetradec-7-enoyl-sn-glycerol 3-phosphate + ADP in the cytosol. diacylglycerol kinase (n-C14:1) (EC 2.7.1.107), encoded by MCX7923513.1.
- CTP + 1,2-ditetradec-7-enoyl-sn-glycerol 3-phosphate -> CDP-1,2-ditetradec-7-enoylglycerol + PPi + H+ in the cytosol. CDP-diacylglycerol synthetase (n-C14:1) (EC 2.7.7.41), encoded by MCX7923902.1.
- Glycerol-3-phosphate + CDP-1,2-ditetradec-7-enoylglycerol <-> Phosphatidylglycerophosphate ditetradec-7-enoyl + CMP in the cytosol. Phosphatidylglycerol synthase (n-C14:1) (EC 2.7.8.5), encoded by MCX7921813.1.
- L-Serine + CDP-1,2-ditetradec-7-enoylglycerol -> CMP + 2 H+ + phosphatidylserine ditetradec-7-enoyl in the cytosol. Phosphatidylserine syntase (n-C14:1) (EC 2.7.8.8), encoded by MCX7922734.1 or MCX7922061.1.
- phosphatidylserine ditetradec-7-enoyl + 2 H+ -> phosphatidylethanolamine ditetradec-7-enoyl + CO2 in the cytosol. Phosphatidylserine decarboxylase (n-C14:1) (EC 4.1.1.65), encoded by MCX7920554.1 or MCX7922062.1.
- 1,2-Dianteisoheptadecanoyl-sn-glycerol + ATP <-> 1,2-dianteisoheptadecanoyl-sn-glycerol 3-phosphate + ADP in the cytosol. anteisoheptadecanoyl-Diacylglycerol kinase (EC 2.7.1.107), encoded by MCX7923513.1.
- CTP + 1,2-dianteisoheptadecanoyl-sn-glycerol 3-phosphate -> PPi + H+ + CDP-1,2-dianteisoheptadecanoylglycerol in the cytosol. anteisoheptadecanoyl-phosphatidate cytidylyltransferase (EC 2.7.7.41), encoded by MCX7923902.1.
- CDP-1,2-dianteisoheptadecanoylglycerol + L-Serine -> Dianteisoheptadecanoylphosphatidylserine + CMP + 2 H+ in the cytosol. anteisoheptadecanoyl-CDPdiacylglycerol-serine O-phosphatidyltransferase (EC 2.7.8.8), encoded by MCX7922734.1 or MCX7922061.1.
- 2 H+ + Dianteisoheptadecanoylphosphatidylserine -> Dianteisoheptadecanoylphosphatidylethanolamine + CO2 in the cytosol. anteisoheptadecanoyl-phosphatidylserine decarboxylase (EC 4.1.1.65), encoded by MCX7920554.1 or MCX7922062.1.
- Glycerol-3-phosphate + CDP-1,2-dianteisoheptadecanoylglycerol <-> Dianteisoheptadecanoylphosphatidylglycerophosphate + CMP in the cytosol. anteisoheptadecanoyl-CDPdiacylglycerol:sn-glycerol-3-phosphate 3-phosphatidyltransferase (EC 2.7.8.5), encoded by MCX7921813.1.
- H2S2O3 + trdrd + O-Acetyl-L-serine -> Acetate + Sulfite + trdox + H+ + L-Cysteine in the cytosol. O3-acetyl-L-serine:thiosulfate 2-amino-2-carboxyethyltransferase (reducing, L-cysteine-forming) (EC 2.5.1.47, 2.5.1.49), encoded by MCX7923565.1.
- 13-methyl-3-oxo-tetra-decanoyl-ACP + NADPH + H+ <-> 13-methyl-3-hydroxy-tetra-decanoyl-ACP + NADP in the cytosol. 13-methyl-3-oxo-tetra-decanoyl-ACP:NADP+ oxidoreductase (EC 1.1.1.0), encoded by MCX7920585.1.
- 13-methyl-3-hydroxy-tetra-decanoyl-ACP <-> H2O + 13-methyl-trans-tetra-dec-2-enoyl-ACP in the cytosol. 13-methyl-3-hydroxy-tetra-decanoyl-ACP hydro-lyase (EC 4.2.1.0), encoded by MCX7920949.1.
- 13-methyl-trans-tetra-dec-2-enoyl-ACP + NADH + H+ -> 13-methyl-tetra-decanoyl-ACP + NAD in the cytosol. 13-methyl-trans-tetra-dec-2-enoyl-ACP:NAD+ oxidoreductase (A-specific) (EC 1.3.1.0), encoded by MCX7921717.1.
- 8-methyl-3-oxo-nonanoyl-ACP + NADPH + H+ <-> 8-methyl-3-hydroxy-nonanoyl-ACP + NADP in the cytosol. 8-methyl-3-oxo-nonanoyl-ACP:NADP+ oxidoreductase (EC 1.1.1.0), encoded by MCX7920585.1.
- TTP + NAD -> dTDP + NADP + H+ in the cytosol. NAD kinase (dTTP) (EC 2.7.1.23), encoded by MCX7923252.1.
- gly-pro-L + H2O -> L-Proline + Glycine in the cytosol. methionyl aminopeptidase, encoded by MCX7922642.1 or MCX7920772.1 or MCX7923274.1 or MCX7922642.1 or MCX7920772.1.
- fa4 + ATP + CoA -> fa4coa + PPi + AMP in the cytosol. FACOAL150(anteiso) (EC 6.2.1.3), encoded by MCX7923062.1 or MCX7922514.1 or MCX7922513.1 or MCX7923045.1 or MCX7922057.1 or MCX7923155.1.
- L-Lactate + Ubiquinone-8 -> Ubiquinol-8 + Pyruvate in the cytosol. lactate oxidation (EC 1.1.2.3), encoded by MCX7923362.1 or MCX7921804.1.
- UTP + Pyruvate -> UDP + Phosphoenolpyruvate + H+ in the cytosol. UTP:pyruvate 2-O-phosphotransferase (EC 2.7.1.40), encoded by MCX7922669.1.
- Reducedferredoxin + CO2 + Acetyl-CoA + H+ <-> Oxidizedferredoxin + CoA + Pyruvate in the cytosol. pyruvate ferredoxin oxidoreductase (EC 1.2.7.1), encoded by MCX7922744.1 or MCX7922011.1 or MCX7922747.1 or MCX7922745.1 or MCX7922746.1.
- Pyruvate + CTP -> Phosphoenolpyruvate + H+ + CDP in the cytosol. CTP:pyruvate 2-O-phosphotransferase (EC 2.7.1.40), encoded by MCX7922669.1.
- H2O + ATP + CO2 + Pyruvate -> ADP + Phosphate + Oxaloacetate + 2 H+ in the cytosol. pyruvate carboxylase, no gene assigned.
- Indolepyruvate + CoA + Oxidizedferredoxin <-> S-2-(Indol-3-yl)acetyl-CoA + CO2 + Reducedferredoxin in the cytosol. 3-(indol-3-yl)pyruvate:ferredoxin oxidoreductase (decarboxylating,CoA-indole-acetylating) (EC 1.2.7.8), encoded by MCX7923232.1 or MCX7922135.1 or MCX7923233.1.
- 1,2-Diisopentadecanoyl-sn-glycerol + ATP <-> 1,2-diisopentadecanoyl-sn-glycerol 3-phosphate + ADP in the cytosol. isopentadecanoyl-Diacylglycerol kinase (EC 2.7.1.107), encoded by MCX7923513.1.
- CTP + 1,2-diisopentadecanoyl-sn-glycerol 3-phosphate -> PPi + H+ + CDP-1,2-diisopentadecanoylglycerol in the cytosol. isopentadecanoyl-phosphatidate cytidylyltransferase (EC 2.7.7.41), encoded by MCX7923902.1.
- Glycerol-3-phosphate + CDP-1,2-diisopentadecanoylglycerol <-> Diisopentadecanoylphosphatidylglycerophosphate + CMP in the cytosol. isopentadecanoyl-CDPdiacylglycerol:sn-glycerol-3-phosphate 3-phosphatidyltransferase (EC 2.7.8.5), encoded by MCX7921813.1.
- L-Serine + CDP-1,2-diisopentadecanoylglycerol -> CMP + 2 H+ + Diisopentadecanoylphosphatidylserine in the cytosol. isopentadecanoyl-CDPdiacylglycerol-serine O-phosphatidyltransferase (EC 2.7.8.8), encoded by MCX7922734.1 or MCX7922061.1.
- Diisopentadecanoylphosphatidylserine + 2 H+ -> Diisopentadecanoylphosphatidylethanolamine + CO2 in the cytosol. isopentadecanoyl-phosphatidylserine decarboxylase (EC 4.1.1.65), encoded by MCX7920554.1 or MCX7922062.1.
- 8-methyl-trans-dec-2-enoyl-ACP + NADH + H+ -> 8-methyl-decanoyl-ACP + NAD in the cytosol. 8-methyl-trans-dec-2-enoyl-ACP:NAD+ oxidoreductase (A-specific) (EC 1.3.1.0), encoded by MCX7921717.1.
- 1,2-Diacyl-sn-glycerol dioctadec-11-enoyl + ATP <-> 1,2-dioctadec-11-enoyl-sn-glycerol 3-phosphate + ADP in the cytosol. diacylglycerol kinase (n-C18:1) (EC 2.7.1.107), encoded by MCX7923513.1.
- CTP + 1,2-dioctadec-11-enoyl-sn-glycerol 3-phosphate -> PPi + H+ + CDP-1,2-dioctadec-11-enoylglycerol in the cytosol. CDP-diacylglycerol synthetase (n-C18:1) (EC 2.7.7.41), encoded by MCX7923902.1.
- CDP-1,2-dioctadec-11-enoylglycerol + Glycerol-3-phosphate <-> Phosphatidylglycerophosphate dioctadec-11-enoyl + CMP in the cytosol. Phosphatidylglycerol synthase (n-C18:1) (EC 2.7.8.5), encoded by MCX7921813.1.
- L-Serine + CDP-1,2-dioctadec-11-enoylglycerol -> phosphatidylserine dioctadec-11-enoyl + CMP + 2 H+ in the cytosol. Phosphatidylserine syntase (n-C18:1) (EC 2.7.8.8), encoded by MCX7922734.1 or MCX7922061.1.
- 2 H+ + phosphatidylserine dioctadec-11-enoyl -> phosphatidylethanolamine dioctadec-11-enoyl + CO2 in the cytosol. Phosphatidylserine decarboxylase (n-C18:1) (EC 4.1.1.65), encoded by MCX7920554.1 or MCX7922062.1.
- 1,2-Diacyl-sn-glycerol dihexadecanoyl + ATP -> 1,2-dihexadecanoyl-sn-glycerol 3-phosphate + ADP in the cytosol. diacylglycerol kinase (n-C16:0) (EC 2.7.1.107), encoded by MCX7923513.1.
- CTP + 1,2-dihexadecanoyl-sn-glycerol 3-phosphate -> PPi + H+ + CDP-1,2-dihexadecanoylglycerol in the cytosol. CDP-diacylglycerol synthetase (n-C16:0) (EC 2.7.7.41), encoded by MCX7923902.1.
- CDP-1,2-dihexadecanoylglycerol + Glycerol-3-phosphate <-> Phosphatidylglycerophosphate dihexadecanoyl + CMP in the cytosol. Phosphatidylglycerol synthase (n-C16:0) (EC 2.7.8.5), encoded by MCX7921813.1.
- L-Serine + CDP-1,2-dihexadecanoylglycerol -> CMP + 2 H+ + phosphatidylserine dihexadecanoyl in the cytosol. Phosphatidylserine syntase (n-C16:0) (EC 2.7.8.8), encoded by MCX7922734.1 or MCX7922061.1.
- phosphatidylserine dihexadecanoyl + 2 H+ -> phosphatidylethanolamine dihexadecanoyl + CO2 in the cytosol. Phosphatidylserine decarboxylase (n-C16:0) (EC 4.1.1.65), encoded by MCX7920554.1 or MCX7922062.1.
- 14-methyl-trans-pentadec-2-enoyl-ACP + NADH + H+ -> 14-methyl-pentadecanoyl-ACP + NAD in the cytosol. 14-methyl-trans-pentadec-2-enoyl-ACP:NAD+ oxidoreductase (A-specific) (EC 1.3.1.0), encoded by MCX7921717.1.
- 4-methyl-3-oxo-pentanoyl-ACP + NADPH + H+ <-> 4-methyl-3-hydroxy-pentanoyl-ACP + NADP in the cytosol. 4-methyl-3-oxo-pentanoyl-ACP:NADP+ oxidoreductase (EC 1.1.1.0), encoded by MCX7920585.1.
- 10-methyl-3-oxo-undecanoyl-ACP + NADPH + H+ <-> 10-methyl-3-hydroxy-undecanoyl-ACP + NADP in the cytosol. 10-methyl-3-oxo-undecanoyl-ACP:NADP+ oxidoreductase (EC 1.1.1.0), encoded by MCX7920585.1.
- 5-methyl-3-oxo-hexanoyl-ACP + NADPH + H+ <-> 5-methyl-3-hydroxy-hexanoyl-ACP + NADP in the cytosol. 5-methyl-3-oxo-hexanoyl-ACP:NADP+ oxidoreductase (EC 1.1.1.0), encoded by MCX7920585.1.
- Undecaprenyl-diphospho-N-acetylmuramoyl-(N-acetylglucosamine)-L-alanyl-D-glutamyl-L-lysyl-D-alanyl-D-alanine + ATP + NH3 -> Undecaprenyl-diphospho-N-acetylmuramoyl-(N-acetylglucosamine)-L-alanyl-D-glutaminyl-L-lysyl-D-alanyl-D-alanine + ADP + Phosphate + H+ in the cytosol. Undecaprenyl-diphospho-N-acetylmuramoyl-(N-acetylglucosamine)- (EC 6.3.1.2), encoded by MCX7922862.1.
- 10-methyl-trans-undec-2-enoyl-ACP + NADH + H+ -> 10-methyl-undecanoyl-ACP + NAD in the cytosol. 10-methyl-trans-undec-2-enoyl-ACP:NAD+ oxidoreductase (A-specific) (EC 1.3.1.0), encoded by MCX7921717.1.
- 6-methyl-trans-hept-2-enoyl-ACP + NADH + H+ -> 6-methyl-heptanoyl-ACP + NAD in the cytosol. 6-methyl-trans-hept-2-enoyl-ACP:NAD+ oxidoreductase (A-specific) (EC 1.3.1.0), encoded by MCX7921717.1.
- H+ + dATP + GMP <-> GDP + dADP in the cytosol. guanylate kinase (GMP:dATP), encoded by MCX7923219.1.
- -> RNA transcription in the cytosol. RNA transcription, encoded by (MCX7921183.1 or MCX7921182.1) and MCX7921820.1 and MCX7920691.1 and (MCX7924095.1 or MCX7922117.1) and (MCX7921183.1 or MCX7921182.1) and MCX7923893.1 and (MCX7922118.1 or MCX7924096.1 or MCX7923065.1 or MCX7921062.1).
- two linked disacharide pentapeptide and tetrapeptide murein units (uncrosslinked, middle of chain) + H2O <-> D-Alanine + two linked disacharide tetrapeptide murein units (uncrosslinked, middle of chain) in the cytosol. murein D,D-carboxypeptidase (murein5p4p) (periplasm) (EC 3.4.16.4), encoded by MCX7923187.1 or MCX7922512.1 or MCX7922158.1 or MCX7923309.1.
- two disacharide linked murein units, pentapeptide crosslinked tetrapeptide (A2pm->D-ala) (middle of chain) + H2O <-> D-Alanine + two disacharide linked murein units, tetrapeptide corsslinked tetrapeptide (A2pm->D-ala) (middle of chain) in the cytosol. murein D,D-carboxypeptidase (murein5px4p) (periplasm) (EC 3.4.16.4), encoded by MCX7923187.1 or MCX7922512.1 or MCX7922158.1 or MCX7923309.1.
- 45 ATP + 45 D-Alanine + Prenol-45n teichoic acid -> Prenol-45n teichoic acid-alanine substituted + 45 PPi + 45 AMP + 90 H+ in the cytosol. D-alanine-poly(phosphoribitol) ligase (EC 6.1.1.13), no gene assigned.
- 24 ATP + 24 D-Alanine + Stearoyllipoteichoic acid (n=24), linked, unsubstituted -> 24 PPi + 24 AMP + 48 H+ + Stearoyllipoteichoic acid (n=24), linked, D-alanine substituted in the cytosol. stearoyl-lipoteichoic acid synthesis (n=24), unlinked, D-alanine substituted, no gene assigned.
- two disacharide linked murein units, tetrapeptide corsslinked tetrapeptide (A2pm->D-ala) (middle of chain) + H2O <-> two linked disacharide tetrapeptide murein units (uncrosslinked, middle of chain) in the cytosol. murein D,D-endopeptidase (murein4px4p) (periplasm), encoded by MCX7923187.1 or MCX7922512.1 or MCX7922158.1 or MCX7923309.1.
- (R)-3-hydroxy-cis-vacc-11-enoyl-[acyl-carrier protein] <-> trans-3-cis-11-vacceoyl-[acyl-carrier protein] + H2O in the cytosol. 3-hydroxyacyl-[acyl-carrier-protein] dehydratase (n-C18:1) (EC 4.2.1.61), encoded by MCX7920949.1.
- 7-methyl-3-oxo-octanoyl-ACP + NADPH + H+ <-> NADP + 7-methyl-3-hydroxy-octanoyl-ACP in the cytosol. 7-methyl-3-oxo-octanoyl-ACP:NADP+ oxidoreductase (EC 1.1.1.0), encoded by MCX7920585.1.
- 7-methyl-3-hydroxy-octanoyl-ACP <-> H2O + 7-methyl-trans-oct-2-enoyl-ACP in the cytosol. 7-methyl-3-hydroxy-octanoyl-ACP hydro-lyase (EC 4.2.1.0), encoded by MCX7920949.1.
- NADH + 7-methyl-trans-oct-2-enoyl-ACP + H+ -> NAD + 7-methyl-octanoyl-ACP in the cytosol. 7-methyl-trans-oct-2-enoyl-ACP:NAD+ oxidoreductase (A-specific) (EC 1.3.1.0), encoded by MCX7921717.1.
- Aminoacetaldehyde + H2O + NAD -> NADH + Glycine + 2 H+ in the cytosol. aldehyde dehydrogenase (aminoacetaldehyde, NAD), encoded by MCX7922347.1.
- Acetyl-CoA + Maltose -> Acetyl-maltose + CoA in the cytosol. Acetyl-CoA:maltose O-acetyltransferase (EC 2.3.1.79), encoded by MCX7922983.1.
- Ala-Leu + H2O -> L-Alanine + L-Leucine in the cytosol. aminopeptidase (EC 3.4.13.18), encoded by MCX7922642.1 or MCX7920772.1 or MCX7923274.1 or MCX7922642.1 or MCX7920772.1.
- fa12 + ATP + CoA -> fa12coa + PPi + AMP in the cytosol. FACOAL170(anteiso) (EC 6.2.1.3), encoded by MCX7923062.1 or MCX7922514.1 or MCX7922513.1 or MCX7923045.1 or MCX7922057.1 or MCX7923155.1.
- -> Protein biosynthesis in the cytosol. Protein biosynthesis, encoded by (MCX7921930.1 and MCX7923668.1 and MCX7923759.1 and MCX7923014.1 and MCX7923703.1 and MCX7921180.1 and MCX7921731.1 and MCX7923908.1 and MCX7923951.1 and MCX7923482.1 and MCX7922492.1 and MCX7922507.1 and MCX7921931.1 and MCX7923814.1 and MCX7922493.1 and MCX7923803.1 and MCX7921431.1 and MCX7923184.1 and MCX7921154.1 and MCX7923804.1 and MCX7923019.1 and MCX7920636.1 and MCX7923802.1 and MCX7923238.1 and MCX7921834.1 and MCX7922214.1 and MCX7921175.1 and MCX7923953.1 and MCX7921868.1 and MCX7921941.1 and MCX7921830.1 and MCX7921179.1 and MCX7920592.1 and MCX7922887.1 and MCX7921186.1 and MCX7922487.1 and MCX7921566.1 and MCX7923796.1 and MCX7922818.1 and MCX7921265.1 and MCX7921185.1 and MCX7922488.1 and MCX7921733.1) or MCX7921181.1 or MCX7921184.1 or MCX7923021.1 or MCX7921178.1.
- 14-methyl-3-oxo-pentadecanoyl-ACP + NADPH + H+ <-> 14-methyl-3-hydroxy-pentadecanoyl-ACP + NADP in the cytosol. 14-methyl-3-oxo-pentadecanoyl-ACP:NADP+ oxidoreductase (EC 1.1.1.0), encoded by MCX7920585.1.
- 6-methyl-3-oxo-octanoyl-ACP + NADPH + H+ <-> NADP + 6-methyl-3-hydroxy-octanoyl-ACP in the cytosol. 6-methyl-3-oxo-octanoyl-ACP:NADP+ oxidoreductase (EC 1.1.1.0), encoded by MCX7920585.1.
- 6-methyl-3-hydroxy-octanoyl-ACP <-> H2O + 6-methyl-trans-oct-2-enoyl-ACP in the cytosol. 6-methyl-3-hydroxy-octanoyl-ACP hydro-lyase (EC 4.2.1.0), encoded by MCX7920949.1.
- 6-methyl-trans-oct-2-enoyl-ACP + NADH + H+ -> 6-methyl-octanoyl-ACP + NAD in the cytosol. 6-methyl-trans-oct-2-enoyl-ACP:NAD+ oxidoreductase (A-specific) (EC 1.3.1.0), encoded by MCX7921717.1.